One subsystem of ModelinRefCondition_1pyr5c_c (bgoli/cbmpy-dev), a genome-scale metabolic model of an organism or community that the file does not name: 5 reactions.
The model file names no subsystems; reactions are grouped by the subsystem or pathway that their identifiers have in BiGG, VMH, KEGG or MetaCyc, so a group may be only a fragment of its pathway.

reaction | equation | compartment | EC | gene rule | PMID
ferredoxin-nitrate reductase | 2 H+ + 2 Reduced ferredoxin + Nitrate → H2O + 2 Oxidized ferredoxin + Nitric acid | cytosol | 1.7.7.2 | - | -
Ferredoxin-Nitrite Reductase | 8 H+ + 6 Reduced ferredoxin + Nitric acid → 2 H2O + Ammonium + 6 Oxidized ferredoxin | cytosol | 1.7.7.1 | - | -
Cyanate aminohydrolase | 3 H+ + Bicarbonate + Cyanate → 2 CO2 + Ammonium | cytosol | 4.2.1.104 | - | -
L-glutamate_ferredoxin oxidoreductase | 2 H+ + 2-Oxoglutarate + L-Glutamine + 2 Reduced ferredoxin → 2 L-Glutamate + 2 Oxidized ferredoxin | cytosol | 1.4.7.1 | - | -
glycine cleavage system, cytosol | NADH + CO2 + Ammonium + 5,10-Methylenetetrahydrofolate → NAD+ + 5,6,7,8-Tetrahydrofolate + Glycine | cytosol | 1.4.4.2, 1.8.1.4, 2.1.2.10 | - | -

Subsystem: Nitrogen metabolism